MD2 (SystemsBioinformatics/pub-data): Oxidative Phosphorylation
Organism: Pseudomonas putida KT2440
16 reactions and 52 genes.

1. ATP synthase (four protons for one ATP) (periplasm), EC 3.6.3.14
   ADP [cytosol] + 4 H+ [periplasm] + Phosphate [cytosol] ⇌ ATP [cytosol] + H2O [cytosol] + 3 H+ [cytosol]
   Genes: PP_5412 and PP_5413 and PP_5414 and PP_5415 and PP_5416 and PP_5417 and PP_5418 and PP_5419

2. Cytochrome oxidase bd (ubiquinol-8: 2 protons) (periplasm)
   2 H+ [cytosol] + 0.5 O2 [cytosol] + Ubiquinol-8 [cytosol] → H2O [cytosol] + 2 H+ [periplasm] + Ubiquinone-8 [cytosol]
   Genes: PP_4651 and PP_4650

3. Cytochrome oxidase bo3 (ubiquinol-8: 4 protons) (periplasm)
   4 H+ [cytosol] + 0.5 O2 [cytosol] + Ubiquinol-8 [cytosol] → H2O [cytosol] + 4 H+ [periplasm] + Ubiquinone-8 [cytosol]
   Genes: PP_0815 and PP_0814 and PP_0813 and PP_0812

4. Formate dehydrogenase (quinone-8) (periplasm)
   Formate [periplasm] + 2 H+ [cytosol] + Ubiquinone-8 [cytosol] → CO2 [periplasm] + H+ [periplasm] + Ubiquinol-8 [cytosol]
   Genes: PP_0489

5. Formate Dehydrogenase (menaquinone-8) (periplasm)
   Formate [periplasm] + 2 H+ [cytosol] + Menaquinone 8 [cytosol] → CO2 [periplasm] + H+ [periplasm] + Menaquinol 8 [cytosol]
   Genes: PP_0489

6. NADH dehydrogenase (menaquinone-8 & 0 protons)
   H+ + Menaquinone 8 + Nicotinamide adenine dinucleotide - reduced → Menaquinol 8 + Nicotinamide adenine dinucleotide  (cytosol)
   Genes: PP_3720 or PP_1644 or PP_4138

7. NADH dehydrogenase (ubiquinone-8 & 3 protons) (periplasm), EC 1.6.5.3
   4 H+ [cytosol] + Nicotinamide adenine dinucleotide - reduced [cytosol] + Ubiquinone-8 [cytosol] → 3 H+ [periplasm] + Nicotinamide adenine dinucleotide [cytosol] + Ubiquinol-8 [cytosol]
   Genes: PP_4123 and PP_4122 and PP_4121 and PP_4120 and PP_4130 and PP_4131 and PP_4125 and PP_4124 and PP_4129 and PP_4128 and PP_4119 and PP_4127 and PP_4126

8. NADH dehydrogenase (ubiquinone-8 )
   H+ + Nicotinamide adenine dinucleotide - reduced + Ubiquinone-8 → Nicotinamide adenine dinucleotide + Ubiquinol-8  (cytosol)
   Genes: PP_0626

9. NADH dehydrogenase (demethylmenaquinone-8 & 0 protons)
   2-Demethylmenaquinone 8 + H+ + Nicotinamide adenine dinucleotide - reduced → 2-Demethylmenaquinol 8 + Nicotinamide adenine dinucleotide  (cytosol)
   Genes: PP_3720 or PP_1644 or PP_4138

10. NADPH Quinone Reductase (Menaquinone-8)
   H+ + Menaquinone 8 + Nicotinamide adenine dinucleotide phosphate - reduced → Menaquinol 8 + Nicotinamide adenine dinucleotide phosphate  (cytosol)
   Genes: PP_4661

11. NADPH Quinone Reductase (2-Demethylmenaquinone-8)
   2-Demethylmenaquinone 8 + H+ + Nicotinamide adenine dinucleotide phosphate - reduced → 2-Demethylmenaquinol 8 + Nicotinamide adenine dinucleotide phosphate  (cytosol)
   Genes: PP_4661

12. Inorganic diphosphatase, EC 3.6.1.1
   H2O + Diphosphate → H+ + 2 Phosphate  (cytosol)
   Genes: PP_0538

13. Polyphosphate kinase
   ATP + Diphosphate ⇌ ADP + Inorganic triphosphate  (cytosol)
   Genes: PP_5217

14. NAD(P) transhydrogenase (periplasm), EC 1.6.1.1
   2 H+ [periplasm] + Nicotinamide adenine dinucleotide - reduced [cytosol] + Nicotinamide adenine dinucleotide phosphate [cytosol] → 2 H+ [cytosol] + Nicotinamide adenine dinucleotide [cytosol] + Nicotinamide adenine dinucleotide phosphate - reduced [cytosol]
   Genes: PP_0155 and PP_0156

15. CYO1 KT
   2 Ferricytochrome c [cytosol] + 2 H+ [cytosol] + Ubiquinol-8 [cytosol] → 2 Ferrocytochrome c C42H53FeN8O6S2 [cytosol] + 2 H+ [periplasm] + Ubiquinone-8 [cytosol]
   Genes: PP_1319 and PP_1318 and PP_1317

16. CYO1b
   2 Ferrocytochrome c C42H53FeN8O6S2 + 0.5 O2 → 2 Ferricytochrome c + H2O  (cytosol)
   Genes: (PP_4258 and PP_4255 and PP_4257 and PP_4256) or (PP_0103 and PP_0105 and PP_0104 and PP_0106) or (PP_4251 and PP_4250 and PP_4253 and PP_4252)